Glycolysis / Gluconeogenesis in Arabidopsis thaliana
Subsystem of Model Exported from COBRA Toolbox (emilpaulitz/PCM), a genome-scale metabolic model of Arabidopsis thaliana. It holds 15 reactions and 80 genes.

1. 2-phospho-D-glycerate hydro-lyase (phosphoenolpyruvate-forming) (R00658), EC 4.2.1.11
   2-Phosphoglycerate ⇌ H2O, water + Phosphoenolpyruvate  (chloroplast)
   Genes: CFC21_065649 or CFC21_071471 or CFC21_077499 or lcl_CM022223.1_prot_KAF7058635.1_2366 or lcl_CM022224.1_prot_KAF7065362.1_2561 or lcl_CM022225.1_prot_KAF7072356.1_2712

2. acetaldehyde:NAD+ oxidoreductase (R00710), EC 1.2.1.3, 1.2.1.5
   H2O, water + Nicotinamide adenine dinucleotide + Acetaldehyde → Nicotinamide adenine dinucleotide - reduced + Acetate + 2 H+, proton  (chloroplast)
   Genes: ALDH3I1 [At4g34240]
   Note: Imported from aragem model, gpr from Uniprot

3. Acetate:CoA ligase (AMP-forming) (R00235), EC 6.2.1.1
   Adenosine 5-triphosphate + Coenzyme A + Acetate → Diphosphate, Pyrophosphate + Adenosine 5-monophosphate + [FA0705] CoA 2:0 [Acetyl coenzyme A]  (chloroplast)
   Genes: CFC21_023674 or CFC21_030002 or lcl_CM022214.1_prot_KAF7001649.1_3616 or lcl_CM022214.1_prot_KAF7001650.1_3617 or lcl_CM022216.1_prot_KAF7016377.1_3712 or lcl_CM022216.1_prot_KAF7016378.1_3713 or lcl_CM022226.1_prot_KAF7081365.1_4813 or lcl_CM022227.1_prot_KAF7086941.1_5382 or lcl_CM022228.1_prot_KAF7092075.1_4770 or lcl_CM022228.1_prot_KAF7092076.1_4769

4. pyruvate:pyruvate acetaldehydetransferase (decarboxylating); (R00006), EC 2.2.1.6
   2 Pyruvate + H+, proton → CO2, carbon dioxide + 2-Acetolactate  (chloroplast)
   Genes: CFC21_084286 or CFC21_089060 or CFC21_093487

5. ATP:D-fructose-6-phosphate 1-phosphotransferase (R00756), EC 2.7.1.11
   Adenosine 5-triphosphate + H+, proton + D-Fructose 6-phosphate → Adenosine 5-diphosphate + Fructose 1,6-bisphosphate  (chloroplast)
   Genes: CFC21_064688 or CFC21_076456 or CFC21_076458 or CFC21_077806 or CFC21_087828 or CFC21_107203 or CFC21_107208

6. Pyr kinase (PyrK_h), EC 2.7.1.40
   Adenosine 5-diphosphate + Phosphoenolpyruvate + H+, proton → Adenosine 5-triphosphate + Pyruvate  (chloroplast)
   Genes: (PKp3 [At1g32440] and (lcl_CM022214.1_prot_KAF7001001.1_2936 or lcl_CM022215.1_prot_KAF7008410.1_3183 or lcl_CM022216.1_prot_KAF7015677.1_2983)) or ((lcl_CM022214.1_prot_KAF7001001.1_2936 or lcl_CM022215.1_prot_KAF7008410.1_3183 or lcl_CM022216.1_prot_KAF7015677.1_2983) and (lcl_CM022217.1_prot_KAF7023061.1_3115 or lcl_CM022217.1_prot_KAF7023062.1_3116 or lcl_CM022218.1_prot_KAF7030010.1_3530 or lcl_CM022218.1_prot_KAF7030011.1_3529 or lcl_CM022218.1_prot_KAF7030012.1_3531 or lcl_CM022218.1_prot_KAF7030014.1_3534 or lcl_CM022218.1_prot_KAF7030015.1_3533 or lcl_CM022218.1_prot_KAF7030016.1_3535 or lcl_CM022219.1_prot_KAF7037085.1_3099 or lcl_CM022219.1_prot_KAF7037086.1_3100))

7. ATP:pyruvate,phosphate phosphotransferase (R00206), EC 2.7.9.1
   Adenosine 5-triphosphate + Orthophosphate + Pyruvate → Diphosphate, Pyrophosphate + Adenosine 5-monophosphate + Phosphoenolpyruvate + H+, proton  (chloroplast)
   Genes: CFC21_002631 or CFC21_012257 or lcl_CM022211.1_prot_KAF6984658.1_3225 or lcl_CM022211.1_prot_KAF6984661.1_3228 or lcl_CM022212.1_prot_KAF6990135.1_3337 or lcl_CM022212.1_prot_KAF6990136.1_3338 or lcl_CM022213.1_prot_KAF6995816.1_3297

8. alpha-D-Glucose 1-phosphate 1,6-phosphomutase (R00959), EC 5.4.2.2
   2 H+, proton + Glucose 1-phosphate ⇌ alpha-D-Glucose 6-phosphate  (chloroplast)
   Genes: CFC21_056434

9. ATP:pyruvate,water phosphotransferase (R00199), EC 2.7.9.2
   H2O, water + Adenosine 5-triphosphate + Pyruvate → Orthophosphate + Adenosine 5-monophosphate + Phosphoenolpyruvate + 2 H+, proton  (chloroplast)
   Genes: GRMZM2G412611_T01.CDS
   Note: Evidence and GPR from Uniprot or BRENDA

10. acetaldehyde:NADP+ oxidoreductase (R00711), EC 1.2.1.4, 1.2.1.5
   H2O, water + Nicotinamide adenine dinucleotide phosphate + Acetaldehyde → Nicotinamide adenine dinucleotide phosphate - reduced + Acetate + 2 H+, proton  (chloroplast)
   Note: Imported from aragem model, gpr from Uniprot

11. D-glyceraldehyde 3-phosphate:NADP+ oxidoreductase (R01058), EC 1.2.1.9, 1.2.1.90
   H2O, water + Nicotinamide adenine dinucleotide phosphate + Glyceraldehyde 3-phosphate → Nicotinamide adenine dinucleotide phosphate - reduced + 2 H+, proton + 3-Phosphoglycerate  (chloroplast)
   Note: Imported from aragem model, gpr from Uniprot

12. D-phosphoglycerate 2,3-phosphomutase (R01518), EC 5.4.2.11, 5.4.2.12
   2-Phosphoglycerate ⇌ 3-Phosphoglycerate  (chloroplast)
   Genes: lcl_CM022226.1_prot_KAF7080334.1_3764 or lcl_CM022226.1_prot_KAF7080339.1_3769 or lcl_CM022227.1_prot_KAF7085798.1_4188 or lcl_CM022228.1_prot_KAF7090964.1_3614

13. D-glyceraldehyde-3-phosphate aldose-ketose-isomerase (R01015), EC 5.3.1.1
   Glyceraldehyde 3-phosphate ⇌ Dihydroxyacetone phosphate  (chloroplast)
   Genes: CFC21_067001 or CFC21_072824 or CFC21_078832 or lcl_CM022223.1_prot_KAF7060194.1_3962 or lcl_CM022224.1_prot_KAF7066900.1_4145 or lcl_CM022224.1_prot_KAF7066901.1_4146 or lcl_CM022225.1_prot_KAF7073911.1_4326

14. D-glucose 1-epimerase (R01602), EC 5.1.3.3
   alpha-D-Glucose ⇌ beta-D-Glucose  (chloroplast)
   Genes: GRMZM2G047592_T01.CDS or GRMZM2G047592_T02.CDS or GRMZM2G047592_T03.CDS or GRMZM2G041356_T02.CDS or GRMZM5G898915_T05.CDS or GRMZM2G100452_T01.CDS or GRMZM2G125233_T02.CDS or GRMZM2G092621_T01.CDS or GRMZM2G041356_T01.CDS or GRMZM2G125233_T01.CDS or GRMZM5G898915_T01.CDS or GRMZM2G315401_T02.CDS or GRMZM5G898915_T02.CDS or GRMZM2G315401_T01.CDS or GRMZM2G056629_T01.CDS or GRMZM5G898915_T04.CDS or GRMZM2G056629_T02.CDS or GRMZM2G056629_T03.CDS or GRMZM5G898915_T03.CDS
   Note: Evidence and GPR from Uniprot or BRENDA

15. rxn00544 (R00755), EC 4.1.1.1
   ThPP, Thiamine pyrophosphate + Acetaldehyde → 2-(alpha-Hydroxyethyl)thiamine diphosphate  (chloroplast)
   Genes: unknown gene
   Note: Evidence and GPR from Uniprot or BRENDA